One subsystem of AGORA2 Escherichia coli KTE55, a genome-scale metabolic model of Escherichia coli KTE55, version 2.01: 19 reactions and 12 genes.

1. 8-amino-7-oxononanoate synthase, EC 2.3.1.47
   L-alanine + H+ + Pimeloyl-CoA <-> 8-Amino-7-oxononanoate + CO2 + CoA  (cytosol)
   MetaNetX MNXR733

2. adenosylmethionine-8-amino-7-oxononanoate transaminase, EC 2.6.1.62
   8-Amino-7-oxononanoate + S-Adenosyl-L-methionine <-> S-Adenosyl-4-methylthio-2-oxobutanoate + 7,8-Diaminononanoate  (cytosol)
   Genes: 1182662.3.1466.peg
   MetaNetX MNXR700

3. dethiobiotin synthase, EC 6.3.3.3
   ATP + CO2 + 7,8-Diaminononanoate -> ADP + Dethiobiotin + 3 H+ + phosphate  (cytosol)
   Genes: 1182662.3.1470.peg or 1182662.3.2421.peg
   MetaNetX MNXR1455

4. Biotin synthase, EC 2.8.1.6
   S-Adenosyl-L-methionine + Dethiobiotin + Sulfur -> Biotin + 5-Deoxyadenosine + H+ + L-methionine  (cytosol)
   Genes: 1182662.3.1467.peg
   MetaNetX MNXR81823

5. Biotin-amide amidohydrolase
   Biotin amide + H2O <-> Biotin + Ammonium  (cytosol)
   Genes: WP_001298411.1 or A1SI_RS00090

6. Biotin sulfoxide reductase, EC 1.-.-.-
   d-biotin d-sulfoxide + H+ + NADH -> Biotin + H2O + NAD+  (cytosol)
   Genes: A1SI_RS02120
   MetaNetX MNXR26767

7. Biotin sulfoxide reductase, EC 1.-.-.-
   d-biotin d-sulfoxide + H+ + NADPH -> Biotin + H2O + NADP+  (cytosol)
   Genes: A1SI_RS02120
   MetaNetX MNXR26768

8. biotin-carboxyl-carrier-protein:carbon-dioxide ligase (ADP-forming)
   Holocarboxylase (biotin covalent bound to Lys residue of apoC) + ATP + Bicarbonate -> ADP + Carboxybiotin-carboxyl-carrier protein + H+ + phosphate  (cytosol)
   Genes: (unknown gene and A1SI_RS03885 and A1SI_RS03880 and A1SI_RS20450) or WP_000815578.1

9. Biotinidase (Biotin), EC 3.5.1.12
   Biocytin + H2O -> Biotin + L-lysine  (cytosol)
   Genes: A1SI_RS00090 or WP_001298411.1
   MetaNetX MNXR96331

10. Malonyl-CoA methyltransferase BioC, EC 2.1.1.197
   S-Adenosyl-L-methionine + Malonyl-CoA -> S-Adenosyl-L-homocysteine + Malonyl-CoA methyl ester  (cytosol)

11. Malonyl-CoA condensation catalyzed by FabH
   H+ + Malonyl-[acyl-carrier protein] + Malonyl-CoA methyl ester -> 3-ketoglutaryl-ACP methyl ester + CO2 + CoA  (cytosol)

12. 3-ketoacyl-ACP-reductase (FabG)
   3-ketoglutaryl-ACP methyl ester + H+ + NADPH -> 3-hydroxyglutaryl-ACP methyl ester + NADP+  (cytosol)

13. 3-hydroxyacyl-ACP-dehydratase (FabZ)
   3-hydroxyglutaryl-ACP methyl ester -> Enoylglutaryl-ACP methyl ester + H2O  (cytosol)

14. Enoyl-ACP-reductase (FabI)
   Enoylglutaryl-ACP methyl ester + H+ + NADPH -> Glutaryl-ACP methyl ester + NADP+  (cytosol)

15. Glutaryl-ACP condensation catalyzed by FabB or FabF
   Glutaryl-ACP methyl ester + H+ + Malonyl-[acyl-carrier protein] -> 3-ketopimeloyl-ACP methyl ester + acyl carrier protein + CO2  (cytosol)

16. 3-ketoacyl-ACP-reductase (FabG)
   3-ketopimeloyl-ACP methyl ester + H+ + NADPH -> 3-hydroxypimeloyl-ACP methyl ester + NADP+  (cytosol)

17. 3-hydroxyacyl-ACP-dehydratase (FabZ)
   3-hydroxypimeloyl-ACP methyl ester -> Enoylpimeloyl-ACP methyl ester + H2O  (cytosol)

18. Enoyl-ACP-reductase (FabI)
   Enoylpimeloyl-ACP methyl ester + H+ + NADPH -> NADP+ + Pimeloyl-ACP methyl ester  (cytosol)

19. Cleavage of ester from pimeloyl-ACP methyl ester (BioH), EC 3.1.1.85
   H2O + Pimeloyl-ACP methyl ester -> H+ + methanol + Pimeloyl-ACP  (cytosol)
   Genes: 1182662.3.4508_4.peg

Genes: 1182662.3.1466.peg, WP_001298411.1, A1SI_RS00090, A1SI_RS02120, A1SI_RS03885, A1SI_RS03880, A1SI_RS20450, WP_000815578.1, 1182662.3.1467.peg, 1182662.3.1470.peg, 1182662.3.2421.peg, 1182662.3.4508_4.peg

Subsystem: Biotin metabolism